beta-Alanine metabolism in Halomonas campaniensis
Subsystem of KBase model GCF_000696485.1, a genome-scale metabolic model of Halomonas campaniensis. It holds 6 reactions and 17 genes.
The model file names no subsystems; reactions are grouped by the subsystem or pathway that their identifiers have in BiGG, VMH, KEGG or MetaCyc, so a group may be only a fragment of its pathway.

1. 3-Oxopropanoate:NAD+ oxidoreductase (decarboxylating, CoA-acetylating), EC 1.2.1.18, 1.2.1.27
   NAD + CoA + 3-Oxopropanoate <-> NADH + CO2 + Acetyl-CoA  (cytosol)
   Genes: FF32_RS03590 and FF32_RS03840 and FF32_RS00810 and FF32_RS01070
   KEGG R00705

2. L-Alanine:3-oxopropanoate aminotransferase, EC 2.6.1.18
   L-Alanine + 3-Oxopropanoate <-> Pyruvate + beta-Alanine  (cytosol)
   Genes: FF32_RS03675 and FF32_RS03595
   KEGG R00907

3. 3-aminopropanal:NAD+ oxidoreductase, EC 1.2.1.-, 1.2.1.19, 1.2.1.3
   NADH + 2 H+ + beta-Alanine <-> H2O + NAD + 3-Aminopropanal  (cytosol)
   Genes: FF32_RS01605 and FF32_RS05680 and FF32_RS03670 and FF32_RS01885 and FF32_RS03260 and FF32_RS04385
   KEGG R00904

4. (R)-Pantoate:beta-alanine ligase (AMP-forming), EC 6.3.2.1
   ATP + beta-Alanine + Pantoate -> PPi + AMP + 2 H+ + PAN  (cytosol)
   Genes: FF32_RS07800
   KEGG R02473

5. 3-Hydroxypropionyl-CoA hydro-lyase, EC 4.2.1.116, 4.2.1.17
   3-Hydroxypropanoyl-CoA <-> H2O + Acrylyl-CoA  (cytosol)
   Genes: FF32_RS12170 and FF32_RS04435 and FF32_RS05075
   KEGG R03045

6. L-aspartate 1-carboxy-lyase (beta-alanine-forming), EC 4.1.1.11, 4.1.1.15
   L-Aspartate + H+ -> CO2 + beta-Alanine  (cytosol)
   Genes: FF32_RS07795
   KEGG R00489